Path2Models BMID000000141959: Lysine biosynthesis
Organism: Hyphomonas neptunium (strain ATCC 15444)
17 reactions and 25 genes.
The model assigns no subsystems; reactions are grouped by the KEGG pathway of their KEGG reaction, so a group may be only a fragment of its pathway. Arrows are two-way because the pipeline did not curate directions.

1. ATP:L-aspartate 4-phosphotransferase (MNXR861_i), EC 2.7.2.4
   ATP + L-aspartate(1-) <=> 4-phosphonato-L-aspartic acid(2-) + ADP  (intracellular)
   Genes: HNE_0618 or HNE_1643 or MetaCyc_GI69_618_MONOMER or MetaCyc_GI69_1643_MONOMER
   KEGG R00480

2. L-Aspartate-4-semialdehyde:NADP+ oxidoreductase (phosphorylating) (MNXR832_i), EC 1.2.1.11
   H(+) + 4-phosphonato-L-aspartic acid(2-) + NADPH <=> L-aspartate 4-semialdehyde + NADP(+) + phosphate  (intracellular)
   Genes: HNE_0061 or MetaCyc_GI69_61_MONOMER
   KEGG R02291

3. L-Homoserine:NAD+ oxidoreductase (MNXR3044_i), EC 1.1.1.3
   H(+) + NADH(2-) + L-aspartate 4-semialdehyde <=> L-homoserine zwitterion + NAD(+)  (intracellular)
   Genes: HNE_2310
   KEGG R01773

4. L-homoserine:NADP+ oxidoreductase (MNXR3045_i), EC 1.1.1.3
   H(+) + L-aspartate 4-semialdehyde + NADPH <=> L-homoserine zwitterion + NADP(+)  (intracellular)
   Genes: HNE_2310 or MetaCyc_GI69_2311_MONOMER
   KEGG R01775

5. 2,3,4,5-Tetrahydrodipicolinate:NADP+ oxidoreductase (MNXR1556_i), EC 1.3.1.26
   H(+) + NADPH + (S)-2,3-dihydrodipicolinate <=> (S)-2,3,4,5-tetrahydrodipicolinate(2-) + NADP(+)  (intracellular)
   Genes: HNE_0437
   KEGG R04199

6. 2,3,4,5-Tetrahydrodipicolinate:NAD+ oxidoreductase (MNXR15595_i), EC 1.3.1.26
   H(+) + NADH(2-) + (S)-2,3-dihydrodipicolinate <=> (S)-2,3,4,5-tetrahydrodipicolinate(2-) + NAD(+)  (intracellular)
   Genes: HNE_0437
   KEGG R04198

7. N6-(L-1,3-Dicarboxypropyl)-L-lysine:NAD+ oxidoreductase (L-lysine-forming) (MNXR4761_i), EC 1.5.1.7
   H2O + L-saccharopine + NAD(+) <=> H(+) + NADH(2-) + 2-oxoglutarate + L-lysinium(1+)  (intracellular)
   Genes: HNE_0588 or MetaCyc_GI69_588_MONOMER
   KEGG R00715

8. N-Succinyl-L-2,6-diaminoheptanedioate:2-oxoglutarate amino-transferase (MNXR32377_i), EC 2.6.1.17
   L-2-succinylamino-6-oxoheptanedioate(3-) + L-glutamate <=> N-(3-carboxylatopropionyl)-LL-2,6-diaminopimelate(2-) + 2-oxoglutarate  (intracellular)
   Genes: HNE_0580 or MetaCyc_GI69_580_MONOMER
   KEGG R04475

9. N-Succinyl-LL-2,6-diaminoheptanedioate amidohydrolase (MNXR4792_i), EC 3.5.1.18
   succinate(2-) + (2S,6S)-2,6-diaminopimelic acid dizwitterion <=> N-(3-carboxylatopropionyl)-LL-2,6-diaminopimelate(2-) + H2O  (intracellular)
   KEGG R02734

10. meso-2,6-diaminoheptanedioate carboxy-lyase (L-lysine-forming) (MNXR1430_i), EC 4.1.1.20
   H(+) + meso-2,6-diaminopimelic acid dizwitterion <=> CO(2) + L-lysinium(1+)  (intracellular)
   Genes: HNE_3463 or MetaCyc_GI69_3464_MONOMER
   KEGG R00451

11. Succinyl-CoA:2,3,4,5-tetrahydropyridine-2,6-dicarboxylate N-succinyltransferase (MNXR5036_i), EC 2.3.1.117
   H2O + (S)-2,3,4,5-tetrahydrodipicolinate(2-) + succinyl-CoA(5-) <=> CoA + L-2-succinylamino-6-oxoheptanedioate(3-)  (intracellular)
   Genes: HNE_0421
   KEGG R04365

12. R04336 (MNXR15641_i), EC 3.5.99.-
   H(+) + H2O + (S)-2,3,4,5-tetrahydrodipicolinate(2-) <=> (S)-2-amino-6-oxopimelate  (intracellular)
   KEGG R04336

13. L-aspartate-4-semialdehyde hydro-lyase [adding pyruvate and cyclizing; (2S,4S)-4-hydroxy-2,3,4,5-tetrahydrodipicolinate-forming] (MNXR61396_i), EC 4.3.3.-, 4.3.3.7
   pyruvate + L-aspartate 4-semialdehyde <=> H(+) + H2O + (4S)-4-hydroxy-2,3,4,5-tetrahydro-(2S)-dipicolinate  (intracellular)
   Genes: HNE_2800 or MetaCyc_GI69_2801_MONOMER
   KEGG R10147

14. UDP-N-acetylmuramoyl-L-alanyl-D-glutamyl-meso-2,6-diaminoheptanedioate:D-alanyl-D-alanine ligase(ADP-forming) (MNXR5251_i), EC 6.3.2.10, 6.3.2.15
   H(+) + UDP-N-acetylmuramoyl-L-alanyl-D-glutamyl-6-carboxy-L-lysyl-D-alanyl-D-alanine + ADP + phosphate <=> UDP-N-acetylmuramoyl-L-alanyl-D-gamma-glutamyl-meso-2,6-diaminoheptanedioate(4-) + ATP + D-alanyl-D-alanine  (intracellular)
   Genes: HNE_3028 or MetaCyc_GI69_3029_MONOMER
   KEGG R04617

15. UDP-N-acetylmuramoyl-L-alanyl-D-glutamate:(L)-meso-2,6-diaminoheptanedioate gamma-ligase (ADP-forming) (MNXR5186_i), EC 6.3.2.13
   H(+) + UDP-N-acetylmuramoyl-L-alanyl-D-gamma-glutamyl-meso-2,6-diaminoheptanedioate(4-) + ADP + phosphate <=> ATP + meso-2,6-diaminopimelic acid dizwitterion + UDP-N-acetylmuramoyl-L-alanyl-D-glutamate(4-)  (intracellular)
   Genes: HNE_3029 or MetaCyc_GI69_3030_MONOMER
   KEGG R02788

16. LL-2,6-Diaminoheptanedioate 2-epimerase (MNXR1432_i), EC 5.1.1.7
   (2S,6S)-2,6-diaminopimelic acid dizwitterion <=> meso-2,6-diaminopimelic acid dizwitterion  (intracellular)
   Genes: HNE_3529 or MetaCyc_GI69_3530_MONOMER
   KEGG R02735

17. 2-Hydroxybutane-1,2,4-tricarboxylate hydro-lyase (MNXR3441_i), EC 4.2.1.114, 4.2.1.36, 4.2.1.79
   H2O + but-1-ene-1,2,4-tricarboxylate <=> (2R)-homocitrate  (intracellular)
   Genes: HNE_3514
   KEGG R03444

Genes: HNE_0618, HNE_1643, MetaCyc_GI69_618_MONOMER, MetaCyc_GI69_1643_MONOMER, HNE_0061, MetaCyc_GI69_61_MONOMER, HNE_2310, MetaCyc_GI69_2311_MONOMER, HNE_3028, MetaCyc_GI69_3029_MONOMER, HNE_2800, MetaCyc_GI69_2801_MONOMER, HNE_0437, HNE_0421, HNE_0580, MetaCyc_GI69_580_MONOMER, HNE_3529, MetaCyc_GI69_3530_MONOMER, HNE_3463, MetaCyc_GI69_3464_MONOMER, HNE_0588, MetaCyc_GI69_588_MONOMER, HNE_3029, MetaCyc_GI69_3030_MONOMER, HNE_3514